Zeatin biosynthesis in Salmonella enterica subsp enterica serovar Gallinarum str 9184
Subsystem of AGORA2 Salmonella enterica subsp enterica serovar Gallinarum str 9184, a genome-scale metabolic model of Salmonella enterica subsp enterica serovar Gallinarum str 9184, version 2.01. It holds 3 reactions and 3 genes.

1. 2-Isopentenyl-diphosphate:ATP delta2-isopentenyltransferase (2IPDPIPT)
   ATP + Dimethylallyl diphosphate + H+ <-> Isopentenyladenosine-5-triphosphate + Diphosphate  (cytosol)
   Genes: WP_000764713.1 or SEEG9184_RS04325

2. O-Acetyl-L-serine acetate-lyase (adding N6-substituted adenine) (ASAL)
   O-Acetyl-L-serine + trans-Zeatin <-> Acetate + H+ + Lupinate  (cytosol)
   Genes: WP_001109232.1

3. 2-Isopentenyl-diphosphate:ADP delta2-isopentenyltransferase (IPDPIPT)
   ADP + Dimethylallyl diphosphate + H+ <-> Isopnetenyladenosine-5-diphosphate + Diphosphate  (cytosol)
   Genes: SEEG9184_RS04325 or WP_000764713.1

Genes: WP_000764713.1, SEEG9184_RS04325, WP_001109232.1